Cardiolipin Biosynthesis CL(16:1(9Z)/18:0/20:4(5Z,8Z,11Z,14Z)/22:0) (SMP0098815, PW099838)

Organism: Drosophila melanogaster
Category: Metabolic

Summary:
Cardiolipin (CL) is an important component of the inner mitochondrial membrane where it constitutes about 20% of the total lipid composition. It is essential for the optimal function of numerous enzymes that are involved in mitochondrial energy metabolism (Wikipedia). Cardiolipin biosynthesis occurs mainly in the mitochondria, but there also exists an alternative synthesis route for CDP-diacylglycerol that takes place in the endoplasmic reticulum. This second route may supplement this pathway. All membrane-localized enzymes are coloured dark green in the image. First, dihydroxyacetone phosphate (or glycerone phosphate) from glycolysis is used by the cytosolic enzyme glycerol-3-phosphate dehydrogenase [NAD(+)] to synthesize sn-glycerol 3-phosphate. Second, the mitochondrial outer membrane enzyme glycerol-3-phosphate acyltransferase esterifies an acyl-group to the sn-1 position of sn-glycerol 3-phosphate to form 1-acyl-sn-glycerol 3-phosphate (lysophosphatidic acid or LPA). Third, the enzyme 1-acyl-sn-glycerol-3-phosphate acyltransferase converts LPA into phosphatidic acid (PA or 1,2-diacyl-sn-glycerol 3-phosphate) by esterifying an acyl-group to the sn-2 position of the glycerol backbone. PA is then transferred to the inner mitochondrial membrane to continue cardiolipin synthesis. Fourth, magnesium-dependent phosphatidate cytidylyltransferase catalyzes the conversion of PA into CDP-diacylglycerol. Fifth, CDP-diacylglycerol--glycerol-3-phosphate 3-phosphatidyltransferase synthesizes phosphatidylglycerophosphate (PGP). Sixth, phosphatidylglycerophosphatase and protein-tyrosine phosphatase dephosphorylates PGP to form phosphatidylglycerol (PG). Last, cardiolipin synthase catalyzes the synthesis of cardiolipin by transferring a phosphatidyl group from a second CDP-diacylglycerol to PG. It requires a divalent metal cation cofactor.

Reactions:
1. NADH + Dihydroxyacetone phosphate + Hydrogen Ion => NAD + Glycerol 3-phosphate; catalyst: Glycerol-3-phosphate dehydrogenase [NAD(+)], cytoplasmic (Gpdh)
2. Palmitoleyl-CoA + Glycerol 3-phosphate => Coenzyme A + LPA(16:1(9Z)/0:0); catalyst: BcDNA.GH07066 (mino)
3. Stearoyl-CoA + LPA(16:1(9Z)/0:0) => Coenzyme A + PA(16:1(9Z)/18:0); catalyst: 1-acyl-sn-glycerol-3-phosphate acyltransferase (Agpat1)
4. Transport: PA(16:1(9Z)/18:0) [Mitochondrial Outer Membrane] => PA(16:1(9Z)/18:0) [Mitochondrial Inner Membrane]
5. PA(16:1(9Z)/18:0) + Cytidine triphosphate => Pyrophosphate + CDP-DG(16:1(9Z)/18:0); catalyst: Phosphatidate cytidylyltransferase (CdsA-RA); EC 2.7.7.41
6. CDP-DG(16:1(9Z)/18:0) + Glycerol 3-phosphate => PGP(16:1(9Z)/18:0) + Cytidine monophosphate; catalyst: CDP-diacylglycerol--glycerol-3-phosphate 3-phosphatidyltransferase (PL D); EC 2.7.8.5
7. PGP(16:1(9Z)/18:0) + Water => PG(16:1(9Z)/18:0) + Phosphate; catalyst: Phosphatidylglycerophosphatase and protein-tyrosine phosphatase 1 (PTPMT1)
8. CDP-DG(20:4(5Z,8Z,11Z,14Z)/22:0) + PG(16:1(9Z)/18:0) => Cytidine monophosphate + CL(16:1(9Z)/18:0/20:4(5Z,8Z,11Z,14Z)/22:0); catalyst: Probable cardiolipin synthase (CMP-forming) (CLS)

Linked pathways:
Glycolysis via Dihydroxyacetone phosphate

Proteins:
Phosphatidate cytidylyltransferase (CdsA-RA, B6IDT4); BcDNA.GH07066 (mino, Q9Y137); 1-acyl-sn-glycerol-3-phosphate acyltransferase (Agpat1, Q9VYJ4); Glycerol-3-phosphate dehydrogenase [NAD(+)], cytoplasmic (Gpdh, Q9VML0); CDP-diacylglycerol--glycerol-3-phosphate 3-phosphatidyltransferase (PL D, Q9VE36); Phosphatidylglycerophosphatase and protein-tyrosine phosphatase 1 (PTPMT1, Q9VCI6); Probable cardiolipin synthase (CMP-forming) (CLS, Q9VBN4)

Metabolites:
CDP-DG(16:1(9Z)/18:0); CDP-DG(20:4(5Z,8Z,11Z,14Z)/22:0); CL(16:1(9Z)/18:0/20:4(5Z,8Z,11Z,14Z)/22:0); Coenzyme A; Cytidine monophosphate; Cytidine triphosphate; Dihydroxyacetone phosphate; Glycerol 3-phosphate; Hydrogen Ion; LPA(16:1(9Z)/0:0); NAD; NADH; PA(16:1(9Z)/18:0); PG(16:1(9Z)/18:0); PGP(16:1(9Z)/18:0); Palmitoleyl-CoA; Phosphate; Pyrophosphate; Stearoyl-CoA; Water